Pathway: Nucleotide metabolism - Plasmodium malariae
KEGG pathway pmal01232
Organism: Plasmodium malariae (Eukaryotes > Protists > Alveolates > Apicomplexans)
Genes are placed on KEGG's reference pathway by orthology. The organism may not use every step.
Class: Pathway map

[Deoxyribonucleotide biosynthesis, ADP/GDP/CDP/UDP => dATP/dGTP/dCTP/dUTP (module M00053, complete in this genome)]
Step 1: ADP => dADP. dADP + Thioredoxin disulfide + H2O <=> Thioredoxin + ADP (R02017, EC 1.17.4.1). Catalysed by ribonucleoside-diphosphate reductase subunit M1: PMUG01_13023100; ribonucleoside-diphosphate reductase subunit M2: PMUG01_08031800, RNR (PMUG01_13052700).
Step 2: dADP <=> dATP. ATP + dADP <=> ADP + dATP (R01137, EC 2.7.4.6). Catalysed by nucleoside-diphosphate kinase: NDK (PMUG01_11019700), PMUG01_11057200.
Step 3: New starting compound: GDP => dGDP. dGDP + Thioredoxin disulfide + H2O <=> GDP + Thioredoxin (R02019, EC 1.17.4.1). Catalysed by ribonucleoside-diphosphate reductase subunit M1: PMUG01_13023100; ribonucleoside-diphosphate reductase subunit M2: PMUG01_08031800, RNR.
Step 4: dGDP <=> dGTP. ATP + dGDP <=> ADP + dGTP (R01857, EC 2.7.4.6). Catalysed by nucleoside-diphosphate kinase: NDK, PMUG01_11057200.
Step 5: New starting compound: CDP => dCDP. dCDP + Thioredoxin disulfide + H2O <=> Thioredoxin + CDP (R02024, EC 1.17.4.1). Catalysed by ribonucleoside-diphosphate reductase subunit M1: PMUG01_13023100; ribonucleoside-diphosphate reductase subunit M2: PMUG01_08031800, RNR.
Step 6: dCDP <=> dCTP. ATP + dCDP <=> ADP + dCTP (R02326, EC 2.7.4.6). Catalysed by nucleoside-diphosphate kinase: NDK, PMUG01_11057200.
Step 7: New starting compound: UDP <=> dUDP. dUDP + Thioredoxin disulfide + H2O <=> Thioredoxin + UDP (R02018, EC 1.17.4.1). Catalysed by ribonucleoside-diphosphate reductase subunit M1: PMUG01_13023100; ribonucleoside-diphosphate reductase subunit M2: PMUG01_08031800, RNR.
Step 8: dUDP <=> dUTP. ATP + dUDP <=> ADP + dUTP (R02331, EC 2.7.4.6). Catalysed by nucleoside-diphosphate kinase: NDK, PMUG01_11057200.

[Pyrimidine deoxyribonucleotide biosynthesis, UDP => dTTP (module M00938, complete in this genome)]
Step 1: UDP <=> dUDP. Reaction R02018 (PMUG01_13023100, PMUG01_08031800, RNR), as in step 7 of module M00053.
Step 2: dUDP <=> dUTP. Reaction R02331 (NDK, PMUG01_11057200), as in step 8 of module M00053.
Step 3: dUTP => dUMP. dUTP + H2O <=> dUMP + Diphosphate (R02100, EC 3.6.1.23). Catalysed by dUTP diphosphatase: PMUG01_09036300.
Step 4: dUMP => dTMP. dUMP + 5,10-Methylenetetrahydrofolate <=> Dihydrofolate + dTMP (R02101, EC 2.1.1.45). Catalysed by dihydrofolate reductase / thymidylate synthase: DHFR-TS (PMUG01_05034700).
Step 5: dTMP => dTDP. ATP + dTMP <=> ADP + dTDP (R02094, EC 2.7.4.9). Catalysed by dTMP kinase: PMUG01_14084500.
Step 6: dTDP <=> dTTP. ATP + dTDP <=> ADP + dTTP (R02093, EC 2.7.4.6). Catalysed by nucleoside-diphosphate kinase: NDK, PMUG01_11057200.

[Guanine ribonucleotide biosynthesis, IMP => GDP,GTP (module M00050, complete in this genome)]
Step 1: IMP => Xanthosine 5'-phosphate. IMP + NAD+ + H2O <=> Xanthosine 5'-phosphate + NADH + H+ (R01130, EC 1.1.1.205). Catalysed by IMP dehydrogenase: IMPDH (PMUG01_07032300).
Step 2: Xanthosine 5'-phosphate => GMP. ATP + Xanthosine 5'-phosphate + Ammonia <=> AMP + Diphosphate + GMP (R01230, EC 6.3.5.2). Catalysed by GMP synthase (glutamine-hydrolysing): GMPS (PMUG01_08028600). Alternatively: ATP + Xanthosine 5'-phosphate + L-Glutamine + H2O <=> AMP + Diphosphate + GMP + L-Glutamate (R01231, EC 6.3.5.2). Catalysed by GMP synthase (glutamine-hydrolysing): GMPS.
Step 3: GMP <=> GDP. ATP + GMP <=> ADP + GDP (R00332, EC 2.7.4.8). Catalysed by guanylate kinase: GK (PMUG01_07040500).
Step 4: GDP <=> GTP. ATP + GDP <=> ADP + GTP (R00330, EC 2.7.4.6). Catalysed by nucleoside-diphosphate kinase: NDK, PMUG01_11057200.

[Pyrimidine ribonucleotide biosynthesis, UMP => UDP/UTP,CDP/CTP (module M00052, complete in this genome)]
Step 1: UMP <=> UDP. ATP + UMP <=> ADP + UDP (R00158, EC 2.7.4.14). Catalysed by UMP-CMP kinase: PMUG01_02012600.
Step 2: UDP <=> UTP. ATP + UDP <=> ADP + UTP (R00156, EC 2.7.4.6). Catalysed by nucleoside-diphosphate kinase: NDK, PMUG01_11057200.
Step 3: UTP => CTP. ATP + UTP + Ammonia <=> ADP + Orthophosphate + CTP (R00571, EC 6.3.4.2). Catalysed by CTP synthase: PMUG01_13048200. Alternatively: ATP + UTP + L-Glutamine + H2O <=> ADP + Orthophosphate + CTP + L-Glutamate (R00573, EC 6.3.4.2). Catalysed by CTP synthase: PMUG01_13048200.
Step 4: CTP <=> CDP. ATP + CDP <=> ADP + CTP (R00570, EC 2.7.4.6). Catalysed by nucleoside-diphosphate kinase: NDK, PMUG01_11057200.

[Adenine ribonucleotide biosynthesis, IMP => ADP,ATP (module M00049, complete in this genome)]
Step 1: IMP => N6-(1,2-Dicarboxyethyl)-AMP. GTP + IMP + L-Aspartate <=> GDP + Orthophosphate + N6-(1,2-Dicarboxyethyl)-AMP (R01135, EC 6.3.4.4). Catalysed by adenylosuccinate synthase: ADSS (PMUG01_11031300).
Step 2: N6-(1,2-Dicarboxyethyl)-AMP => AMP. N6-(1,2-Dicarboxyethyl)-AMP <=> Fumarate + AMP (R01083, EC 4.3.2.2). Catalysed by adenylosuccinate lyase: ASL (PMUG01_04025800).
Step 3: AMP <=> ADP. ATP + AMP <=> 2 ADP (R00127, EC 2.7.4.3). Catalysed by adenylate kinase: GAK (PMUG01_05028100), AK2 (PMUG01_05031800), AK1 (PMUG01_08024800); adenylate kinase: AKLP1 (PMUG01_02013100).
Step 4: ADP <=> ATP. ATP + NDP <=> ADP + Nucleoside triphosphate (R00331, EC 2.7.4.6). Catalysed by nucleoside-diphosphate kinase: NDK, PMUG01_11057200.

[Further reactions]
- AMP => IMP. AMP + H2O <=> IMP + Ammonia (R00181, EC 3.5.4.6). Catalysed by AMP deaminase: PMUG01_12035100.
- IMP => Inosine. IMP + H2O <=> Inosine + Orthophosphate (R01126, EC 3.1.3.99, 3.1.3.-). Catalysed by IMP and pyridine-specific 5'-nucleotidase: PMUG01_13016100.
- Adenosine => Inosine. Adenosine + H2O <=> Inosine + Ammonia (R01560, EC 3.5.4.4). Catalysed by adenosine deaminase: ADA (PMUG01_10040800).
- Hypoxanthine => IMP. IMP + Diphosphate <=> Hypoxanthine + 5-Phospho-alpha-D-ribose 1-diphosphate (R01132, EC 2.4.2.8). Catalysed by hypoxanthine phosphoribosyltransferase: HGPRT (PMUG01_08028400).
- Guanine => GMP. GMP + Diphosphate <=> Guanine + 5-Phospho-alpha-D-ribose 1-diphosphate (R01229, EC 2.4.2.8). Catalysed by hypoxanthine phosphoribosyltransferase: HGPRT.
- dGMP <=> dGDP. ATP + dGMP <=> ADP + dGDP (R02090, EC 2.7.4.8). Catalysed by guanylate kinase: GK.
- Uridine <=> Uracil. Uridine + Orthophosphate <=> Uracil + alpha-D-Ribose 1-phosphate (R01876, EC 2.4.2.3). Catalysed by uridine phosphorylase: PNP (PMUG01_10031300).
- CMP <=> CDP. ATP + CMP <=> ADP + CDP (R00512, EC 2.7.4.14). Catalysed by UMP-CMP kinase: PMUG01_02012600.
- dUMP => dUDP. ATP + dUMP <=> ADP + dUDP (R02098, EC 2.7.4.9). Catalysed by dTMP kinase: PMUG01_14084500.
- dCMP <=> dCDP. ATP + dCMP <=> ADP + dCDP (R01665, EC 2.7.4.14). Catalysed by UMP-CMP kinase: PMUG01_02012600.
- Xanthine => Xanthosine 5'-phosphate. Xanthosine 5'-phosphate + Diphosphate <=> Xanthine + 5-Phospho-alpha-D-ribose 1-diphosphate (R02142, EC 2.4.2.8). Catalysed by hypoxanthine phosphoribosyltransferase: HGPRT.
- XTP => Xanthosine 5'-phosphate. XTP + H2O <=> Xanthosine 5'-phosphate + Diphosphate (R02720, EC 3.6.1.66). Catalysed by XTP/dITP diphosphohydrolase: PMUG01_03027200.
- dIDP <=> dITP. ATP + dIDP <=> ADP + dITP (R03530, EC 2.7.4.6). Catalysed by nucleoside-diphosphate kinase: NDK, PMUG01_11057200.
- dITP => 2'-Deoxyinosine 5'-phosphate. dITP + H2O <=> 2'-Deoxyinosine 5'-phosphate + Diphosphate (R03531, EC 3.6.1.66). Catalysed by XTP/dITP diphosphohydrolase: PMUG01_03027200.
- IDP <=> ITP. ATP + IDP <=> ADP + ITP (R00722, EC 2.7.4.6). Catalysed by nucleoside-diphosphate kinase: NDK, PMUG01_11057200.
- dAMP <=> dADP. ATP + dAMP <=> ADP + dADP (R01547, EC 2.7.4.3). Catalysed by adenylate kinase: GAK, AK2, AK1; adenylate kinase: AKLP1.
- Deoxyadenosine => Deoxyinosine. Deoxyadenosine + H2O <=> Deoxyinosine + Ammonia (R02556, EC 3.5.4.4). Catalysed by adenosine deaminase: ADA.

[Modules complete in this genome]
- Adenine ribonucleotide biosynthesis, IMP => ADP,ATP (M00049)
- Guanine ribonucleotide biosynthesis, IMP => GDP,GTP (M00050)
- Pyrimidine ribonucleotide biosynthesis, UMP => UDP/UTP,CDP/CTP (M00052)
- Deoxyribonucleotide biosynthesis, ADP/GDP/CDP/UDP => dATP/dGTP/dCTP/dUTP (M00053)
- Pyrimidine deoxyribonucleotide biosynthesis, UDP => dTTP (M00938)
